One subsystem of AGORA2 Acinetobacter radioresistens DSM 6976, a genome-scale metabolic model of Acinetobacter radioresistens DSM 6976, version 2.01: 4 reactions and 2 genes.

1. Coniferyl aldehyde:NADP oxidoreductase
   Coniferaldehyde + Water + Nicotinamide adenine dinucleotide phosphate <-> Ferulate + 2 proton + Nicotinamide adenine dinucleotide phosphate - reduced  (cytosol)
   Genes: WP_005024988.1 or F939_RS06695

2. Coniferyl aldehyde:NAD oxidoreductase
   Coniferaldehyde + Water + Nicotinamide adenine dinucleotide <-> Ferulate + 2 proton + Nicotinamide adenine dinucleotide - reduced  (cytosol)
   Genes: WP_005024988.1 or F939_RS06695

3. sinapoyl aldehyde:NADP oxidoreductase
   Water + Nicotinamide adenine dinucleotide phosphate + Sinapaldehyde <-> 2 proton + Nicotinamide adenine dinucleotide phosphate - reduced + Sinapate  (cytosol)
   Genes: F939_RS06695 or WP_005024988.1

4. sinapoyl aldehyde:NAD oxidoreductase
   Water + Nicotinamide adenine dinucleotide + Sinapaldehyde <-> 2 proton + Nicotinamide adenine dinucleotide - reduced + Sinapate  (cytosol)
   Genes: F939_RS06695 or WP_005024988.1

Subsystem: Phenylpropanoid biosynthesis